# De Novo Triacylglycerol Biosynthesis TG(18:0/20:2(11Z,14Z)/22:2(13Z,16Z)) (SMP0065985, PW066995)

Organism: Mus musculus
Category: Metabolic

## Summary
A triglyceride (TG, triacylglycerol, TAG, or triacylglyceride) is an ester derived from glycerol and three fatty acids. Triglycerides are the main constituents of body fat in humans and other animals, as well as vegetable fat. They are also present in the blood to enable the bidirectional transference of adipose fat and blood glucose from the liver, and are a major component of human skin oils (Wikipedia). De novo biosynthesis of triglycerides is also known as the phosphatidic acid pathway, and it is mainly associated with the liver and adipose tissue. All membrane-localized enzymes are coloured dark green in the image. First, dihydroxyacetone phosphate (or glycerone phosphate) from glycolysis is used by the cytosolic enzyme glycerol-3-phosphate dehydrogenase [NAD(+)] to synthesize sn-glycerol 3-phosphate. Second, the mitochondrial outer membrane enzyme glycerol-3-phosphate acyltransferase esterifies an acyl-group to the sn-1 position of sn-glycerol 3-phosphate to form 1-acyl-sn-glycerol 3-phosphate (lysophosphatidic acid or LPA). The next three steps are localized to the endoplasmic reticulum membrane. The enzyme 1-acyl-sn-glycerol-3-phosphate acyltransferase converts LPA into phosphatidic acid (1,2-diacyl-sn-glycerol 3-phosphate) by esterifying an acyl-group to the sn-2 position of the glycerol backbone. Next, magnesium-dependent phosphatidate phosphatase catalyzes the conversion of phosphatidic acid into diacylglycerol. Last, the enzyme diacylglycerol O-acyltransferase synthesizes triacylglycerol from diacylglycerol and a fatty acyl-CoA.

## Proteins
Diacylglycerol O-acyltransferase 1 (Dgat1, Q9Z2A7); Glycerol-3-phosphate acyltransferase 1, mitochondrial (Gpam, Q61586); Phosphatidate phosphatase LPIN1 (Lpin1, Q91ZP3); 1-acyl-sn-glycerol-3-phosphate acyltransferase beta (Agpat2, Q8K3K7); Glycerol-3-phosphate dehydrogenase [NAD(+)], cytoplasmic (Gpd1, P13707)

## Metabolites
Coenzyme A; DG(18:0/20:2(11Z,14Z)/0:0); Dihydroxyacetone phosphate; Docosadienoyl-CoA; Eicosadienoyl-CoA; Glycerol 3-phosphate; Hydrogen Ion; LPA(18:0/0:0); NAD; NADH; PA(18:0/20:2(11Z,14Z)); Phosphate; Stearoyl-CoA; TG(18:0/20:2(11Z,14Z)/22:2(13Z,16Z)); Water

## Reactions and transport
1. NADH + Dihydroxyacetone phosphate + Hydrogen Ion => NAD + Glycerol 3-phosphate; enzyme: Glycerol-3-phosphate dehydrogenase [NAD(+)], cytoplasmic (Gpd1)
2. Stearoyl-CoA + Glycerol 3-phosphate => Coenzyme A + LPA(18:0/0:0); enzyme: Glycerol-3-phosphate acyltransferase 1, mitochondrial (Gpam)
3. Transport: LPA(18:0/0:0) [Mitochondrial Outer Membrane] => LPA(18:0/0:0) [Endoplasmic Reticulum Membrane]
4. LPA(18:0/0:0) + Eicosadienoyl-CoA => Coenzyme A + PA(18:0/20:2(11Z,14Z)); enzyme: 1-acyl-sn-glycerol-3-phosphate acyltransferase beta (Agpat2)
5. Water + PA(18:0/20:2(11Z,14Z)) => Phosphate + DG(18:0/20:2(11Z,14Z)/0:0); enzyme: Phosphatidate phosphatase LPIN1 (Lpin1)
6. Docosadienoyl-CoA + DG(18:0/20:2(11Z,14Z)/0:0) => Coenzyme A + TG(18:0/20:2(11Z,14Z)/22:2(13Z,16Z)); enzyme: Diacylglycerol O-acyltransferase 1 (Dgat1)

## Linked pathways
Glycolysis via Dihydroxyacetone phosphate